blankName (saracardoso/Metabolic_Models): O-glycan metabolism
Organism: Homo sapiens
19 reactions and 33 genes.

reaction | equation | compartment | EC | gene rule | PMID
MAR07197 | [protein] + serine -> [protein]-L-serine + H2O | cytosol | - | - | - Closed in the default model.
MAR07436 | [protein]-L-serine + UDP-N-acetyl-D-galactosamine -> H+ + Tn-antigen + UDP | Golgi apparatus | 2.4.1.41 | GALNT16 or GALNTL5 or GALNT7 or GALNT18 or GALNT3 or GALNT12 or GALNT8 or GALNT15 or GALNT5 or GALNT6 or GALNT1 or GALNT2 or GALNT13 or GALNT14 or GALNT10 or GALNTL6 or GALNT11 or GALNT9 or GALNT17 or GALNT4 or POC1B-GALNT4 | -
MAR07174 | Tn-antigen + UDP-N-acetylglucosamine -> core 3 + H+ + UDP | Golgi apparatus | 2.4.1.147 | B3GNT6 | - Closed in the default model.
MAR07175 | core 3 + UDP-N-acetylglucosamine -> core 4 + H+ + UDP | Golgi apparatus | 2.4.1.148 | GCNT3 or B3GNT6 | - Closed in the default model.
MAR07180 | Tn-antigen + UDP-N-acetylglucosamine -> G00031 + H+ + UDP | Golgi apparatus | 2.4.1.102 | GCNT3 or GCNT4 or GCNT1 | - Closed in the default model.
MAR07181 | G00031 + UDP-galactose -> G00032 + H+ + UDP | Golgi apparatus | 2.4.1.- | B4GALT5 | - Closed in the default model.
MAR07183 | CMP-N-acetylneuraminate + Tn-antigen -> CMP + H+ + sialyl-Tn antigen | Golgi apparatus | 2.4.99.3 | ST6GALNAC1 | -
MAR07438 | Tn-antigen + UDP-galactose -> H+ + T-antigen + UDP | Golgi apparatus | 2.4.1.122 | C1GALT1 or C1GALT1C1 | -
MAR07171 | CMP-N-acetylneuraminate + T-antigen -> CMP + H+ + sialyl-T antigen | Golgi apparatus | 2.4.99.4 | ST3GAL1 or ST3GAL4 or ST3GAL2 | - Closed in the default model.
MAR07172 | CMP-N-acetylneuraminate + sialyl-T antigen -> CMP + disialyl-T antigen + H+ | Golgi apparatus | 2.4.99.3 | ST6GALNAC1 | - Closed in the default model.
MAR07440 | T-antigen + UDP-N-acetylglucosamine -> core 2 + H+ + UDP | Golgi apparatus | 2.4.1.102 | GCNT3 or GCNT4 or GCNT1 | - Closed in the default model.
MAR08255 | core 2 + UDP-N-acetylglucosamine -> glcnac-alpha-1,4-core 2 + H+ + UDP | Golgi apparatus | 2.4.1.- | A4GNT | - Closed in the default model.
MAR08254 | T-antigen + UDP-N-acetylglucosamine -> glcnac-alpha-1,4-core 1 + H+ + UDP | Golgi apparatus | 2.4.1.- | A4GNT | -
MAR08256 | Tn-antigen + UDP-N-acetyl-D-galactosamine -> core 5 + H+ + UDP | Golgi apparatus | - | - | - Closed in the default model.
MAR08257 | Tn-antigen + UDP-N-acetylglucosamine -> core 6 + H+ + UDP | Golgi apparatus | - | GCNT1 | - Closed in the default model.
MAR08258 | core 6 + UDP-galactose -> F1alpha + H+ + UDP | Golgi apparatus | - | - | - Closed in the default model.
MAR08260 | Tn-antigen + UDP-N-acetyl-D-galactosamine -> core 7 + H+ + UDP | Golgi apparatus | - | - | - Closed in the default model.
MAR08261 | Tn-antigen + UDP-galactose -> core 8 + H+ + UDP | Golgi apparatus | - | - | - Closed in the default model.
MAR01353: Galnac Transferase, Golgi Apparatus | UDP-N-acetyl-D-galactosamine + Protein-Linked Serine Or Threonine Residue (O-Glycosylation Site) -> H+ + Tn-antigen + UDP | Golgi apparatus | 2.4.1.41 | GALNT7 or GALNT3 or GALNT12 or GALNT8 or GALNT15 or GALNT5 or GALNT6 or GALNT1 or GALNT2 or GALNT13 or GALNT14 or GALNT10 or GALNT11 or GALNT9 or GALNT4 | 10767557, 12417297, 12507512, 12634319, 15147861, 9765313 Closed in the default model.